S. cerevisiae genome-scale model (desmondlun/MOST): Methionine metabolism
Organism: an organism or community that the file does not name
12 reactions.

1. Putative cystathionine beta-lyase (IRC7), EC 4.4.1.8
   L-cystathionine => homocysteine + NH3 + pyruvate  (cytosol)

2. 5-methyltetrahydropteroyltriglutamate--homocysteine methyltransferase (MET6), EC 2.1.1.14
   5-methyltetrahydropteroyltri-L-glutamate + homocysteine => L-methionine + tetrahydropteroyltri-L-glutamate  (cytosol)

3. S-adenosylmethionine synthetase 2 (SAM2), EC 2.5.1.6
   ATP + L-methionine => phosphate + diphosphate + S-adenosyl-L-methionine  (cytosol)

4. Diphthine synthase (DPH5), EC 2.1.1.98
   2-(3-amino-3-carboxypropyl)-L-histidine + S-adenosyl-L-methionine => 2-[3-carboxy-3-(methylammonio)propyl]-L-histidine + S-adenosyl-L-homocysteine  (cytosol)

5. Adenosylhomocysteinase (SAH1), EC 3.3.1.1
   S-adenosyl-L-homocysteine => adenosine + homocysteine  (cytosol)

6. Methionine synthase (U47_), EC 2.1.1.13
   5-methyltetrahydrofolate + homocysteine => L-methionine + tetrahydrofolate  (cytosol)

7. S-adenosylmethionine synthetase 1 (SAM1), EC 2.5.1.6
   ATP + L-methionine => phosphate + diphosphate + S-adenosyl-L-methionine  (cytosol)

8. Cystathionine gamma-lyase (CYS3), EC 4.4.1.1
   L-cystathionine => 2-oxobutanoate + L-cysteine + NH3  (cytosol)

9. O-succinylhomoserine (thiol)-lyase (YML082W), EC 2.5.1.48
   O-succinyl-L-homoserine <=> 2-oxobutanoate + NH3 + succinate  (cytosol)

10. O-acetylhomoserine sulfhydrylase (MET17_1), EC 2.5.1.49
   methanethiol + O-acetyl-L-homoserine => acetate + L-methionine  (cytosol)

11. O-acetylserine sulfhydrylase (MET17_2), EC 2.5.1.47
   H2S + O-acetyl-L-homoserine => acetate + homocysteine  (cytosol)

12. O-acetylserine sulfhydrylase (MET17_3), EC 2.5.1.47
   H2S + O-acetyl-L-homoserine => acetate + homocysteine  (cytosol)